AGORA2 Streptococcus mutans TCI 86: O-glycan degradation
Organism: Streptococcus mutans TCI 86
5 reactions and 2 genes.

reaction | equation | compartment | EC | gene rule | PMID
GD1b synthase | CMP-N-acetyl-beta-neuraminate(2-) + ganglioside GM1 <=> CMP + GD1b + H+ | cytosol | - | K5I_RS0102545 | -
GD2 synthase | N-Acetyl-D-galactosaminyl-1,4-beta-N-acetylneuraminyl-2,3-alpha-D- galactosyl-1,4-beta-D-glucosylceramide + CMP-N-acetyl-beta-neuraminate(2-) <=> CMP + GD2 + H+ | cytosol | - | K5I_RS0102545 | -
GQ1 synthase | CMP-N-acetyl-beta-neuraminate(2-) + GT1a <=> CMP + GQ1 + H+ | cytosol | - | K5I_RS0102545 | -
GT1b synthase | CMP-N-acetyl-beta-neuraminate(2-) + N-acetylneuraminosyl-D-galactosyl-N-acetyl-D-galactosaminyl-(N-acetylneuraminosyl)-D-galactosyl-D-glucosylceramide dianion <=> CMP + GT1b + H+ | cytosol | - | K5I_RS0102545 | -
Sialidase, Cytosol (Neu2) | GT1b + H2O => N-acetylneuraminate + GD1b | cytosol | - | K5I_RS0104290 | -